One subsystem of Path2Models BMID000000141829, a genome-scale metabolic model of Proteus mirabilis (strain HI4320): 3 reactions and 2 genes.
The model assigns no subsystems; reactions are grouped by the KEGG pathway of their KEGG reaction, so a group may be only a fragment of its pathway. Arrows are two-way because the pipeline did not curate directions.

reaction | equation | compartment | EC | gene rule | PMID
retinol:NAD+ oxidoreductase | H(+) + NADH(2-) + retinal <-> all-trans-retinol + NAD(+) | intracellular | 1.1.1.1, 1.1.1.105 | PMI_RS02220 | -
retinol: NADP+ oxidoreductase | H(+) + retinal + NADPH <-> all-trans-retinol + NADP(+) | intracellular | 1.1.1.-, 1.1.1.105, 1.1.1.300 | PMI_RS02220 | -
retinyl-palmitate palmitohydrolase | H2O + all-trans-retinyl palmitate <-> H(+) + palmitate + all-trans-retinol | intracellular | 3.1.1.-, 3.1.1.1, 3.1.1.13, 3.1.1.21, 3.1.1.3, 3.1.1.64 | MetaCyc_GJIW_2981_MONOMER | -

Subsystem: Retinol metabolism